One subsystem of Gut microbiome atlas model msp_0517, a genome-scale metabolic model of Bacteroidales bacterium H10 (metagenomic species pangenome msp_0517): 5 reactions.
The model file names no subsystems; reactions are grouped by the subsystem or pathway that their identifiers have in BiGG, VMH, KEGG or MetaCyc, so a group may be only a fragment of its pathway.

1. Biotin:CoA ligase (AMP-forming), EC 6.2.1.11, 6.3.4.9, 6.3.4.10, 6.3.4.11, 6.3.4.15
   PPi + Biotinyl-5-AMP => ATP + H+ + BIOT  (cytosol)

2. 7,8-Diaminononanoate:carbon-dioxide cyclo-ligase, EC 6.3.3.3
   ATP + CO2 + 7-8-Diaminononanoate => ADP + Phosphate + 3 H+ + Dethiobiotin  (cytosol)

3. 6-Carboxyhexanoyl-CoA:L-alanine C-carboxyhexanoyltransferase, EC 2.3.1.47
   L-Alanine + H+ + Pimeloyl-CoA => CoA + CO2 + 8-Amino-7-oxononanoate  (cytosol)

4. S-Adenosyl-L-methionine:8-amino-7-oxononanoate aminotransferase, EC 2.6.1.62
   7-8-Diaminononanoate + S-Adenosyl-4-methylthio-2-oxobutanoate => S-Adenosyl-L-methionine + 8-Amino-7-oxononanoate  (cytosol)

5. Biotinyl-5'-AMP:apo-[carboxylase] ligase (AMP-forming), EC 6.3.4.9, 6.3.4.10, 6.3.4.11, 6.3.4.15
   Biotinyl-5-AMP + Apo-[carboxylase] => AMP + Holo-[carboxylase]  (cytosol)

Subsystem: Biotin metabolism